SRR9220133.asm1 (Gibbons-Lab/2021_microbiome_course_data): Alternate Carbon Metabolism (part 2 of 2)
Organism: an organism or community that the file does not name
211 reactions and 254 genes.
The model file names no subsystems; reactions are grouped by the subsystem or pathway that their identifiers have in BiGG, VMH, KEGG or MetaCyc, so a group may be only a fragment of its pathway.

- Acetoacetate + Acetyl-CoA => Acetoacetyl-CoA + Acetate in the cytosol. Acetyl-CoA:acetoacetyl-CoA transferase (EC 2.8.3.8, 2.8.3.9), encoded by k141_68_22 or (k141_115_172 and k141_115_173). Rhea 27806, 27807; KEGG R01359; MetaNetX MNXR95193.
- Acetyl-CoA + Hexanoate (n-C6:0) => Acetate + Hexanoyl-CoA (n-C6:0CoA) in the cytosol. Acetyl-CoA:hexanoate-CoA transferase (EC 2.8.3.8), encoded by k141_115_172 and k141_115_173. MetaNetX MNXR100751.
- H2O + Phenylacetyl-CoA => CoA + H+ + Phenylacetic acid in the cytosol. Phenylacetyl-CoA thioesterase, encoded by k141_5_10.
- Allantoate + 2 H2O + 2 H+ => CO2 + 2 Ammonium + (-)-Ureidoglycolate in the cytosol. Allantoate amidohydrolase (EC 3.5.3.9), encoded by k141_109_7 or k141_109_8. Rhea 32279, 32280; MetaNetX MNXR95768.
- D-Altronate => 2-Dehydro-3-deoxy-D-gluconate + H2O in the cytosol. Altronate hydrolase (EC 4.2.1.7), encoded by k141_139_121. Rhea 15957, 15958; KEGG R01540; MetaNetX MNXR138045.
- 2-Dehydro-3-deoxy-D-gluconate + ATP => 2-Dehydro-3-deoxy-D-gluconate 6-phosphate + ADP + H+ in the cytosol. 2-dehydro-3-deoxygluconokinase (EC 2.7.1.178, 2.7.1.45), encoded by k141_115_36 or k141_140_72 or k141_88_91. Rhea 14797, 14798; KEGG R01541; MetaNetX MNXR138209.
- D Arabinose <=> D-Ribulose in the cytosol. L-fucose isomerase (EC 5.3.1.3), encoded by k141_44_144. Rhea 13849, 13850; KEGG R01577; MetaNetX MNXR95909.
- L-Arabinose <=> L-Ribulose in the cytosol. L-arabinose isomerase (EC 5.3.1.4, 5.3.1.5), encoded by k141_46_76. MetaNetX MNXR95922.
- ATP + L-Ribulose => ADP + H+ + L-Ribulose 5-phosphate in the cytosol. L-ribulokinase (L-ribulose) (EC 2.7.1.16), encoded by k141_46_75 or k141_68_175. Rhea 22072, 22073; KEGG R02439; MetaNetX MNXR103433.
- L-Ribulose 5-phosphate <=> D-Xylulose 5-phosphate in the cytosol. L-ribulose-phosphate 4-epimerase (EC 5.1.3.4), encoded by k141_140_12 or k141_46_77 or k141_49_43 or k141_78_62. Rhea 22368, 22369; KEGG R05850; MetaNetX MNXR103434.
- L-ascorbate-6-phosphate + H2O => 3-keto-L-gulonate-6-phosphate + H+ in the cytosol. L-ascorbate 6-phosphate lactonase (EC 3.1.1.-), encoded by k141_78_56. Rhea 28803, 28804; KEGG R07677; MetaNetX MNXR138067.
- 3-keto-L-gulonate-6-phosphate + H+ => CO2 + L-Xylulose 5-phosphate in the cytosol. 3-keto-L-gulonate 6-phosphate decarboxylase (EC 4.1.1.85), encoded by k141_140_14 or k141_78_60. Rhea 14353, 14354; KEGG R07125; MetaNetX MNXR100935.
- L-Xylulose 5-phosphate => L-Ribulose 5-phosphate in the cytosol. L-xylulose 5-phosphate 3-epimerase (EC 5.-.-.-, 5.1.3.22), encoded by k141_140_13 or k141_78_61. Rhea 18497, 18498; KEGG R03244; MetaNetX MNXR105224.
- 6-Phospho-beta-D-glucosyl-(1,4)-D-glucose + H2O => D-Glucose 6-phosphate + D-Glucose in the cytosol. 6-phospho-beta-glucosidase, encoded by k141_154_165 or k141_44_57 or k141_68_153 or k141_70_65. MetaNetX MNXR96242.
- Cyclic diguanosine monophosphate + H2O => 5-Phosphoguanylyl(3->5)guanosine + H+ in the cytosol. 3,5-cyclic-nucleotide phosphodiesterase, encoded by k141_115_171 or k141_115_21 or k141_140_69 or k141_140_73 or k141_151_56 or k141_154_69 or k141_22_14 or k141_6_56 or k141_82_222. MetaNetX MNXR96524.
- Trans-Cinnamate + H+ + NADH + O2 => Cis-3-(3-carboxyethenyl)-3,5-cyclohexadiene-1,2-diol + NAD+ in the cytosol. Cinnamate dioxygenase (EC 1.14.12.19), encoded by k141_82_262 and k141_82_263 and k141_82_264 and k141_82_266. Rhea 25058, 25059; KEGG R06783; MetaNetX MNXR96722.
- Cis-3-(3-carboxyethenyl)-3,5-cyclohexadiene-1,2-diol + NAD+ => 2,3-dihydroxicinnamic acid + H+ + NADH in the cytosol. 2,3-dihydroxycinnamate dehydrogenase (EC 1.3.1.87), encoded by k141_82_265. Rhea 25066, 25067; KEGG R06785; MetaNetX MNXR97378.
- Cytidine + H2O => Cytosine + D-Ribose in the cytosol. Cytidine hydrolase (EC 3.2.2.3, 3.2.2.8), encoded by k141_115_114 or k141_150_86 or k141_46_107. Rhea 27958, 27959; KEGG R02137; MetaNetX MNXR97040.
- 2,3-diaminopropionate + H2O + H+ => 2 Ammonium + Pyruvate in the cytosol. 2,3-diaminopropionate amonnia lyase (EC 4.3.1.15), encoded by k141_70_35. Rhea 22084, 22085; KEGG R00195; MetaNetX MNXR97138.
- Diacetylchitobiose-6-phosphate + H2O => N-Acetyl-D-glucosamine 6-phosphate + N-Acetyl-D-glucosamine in the cytosol. Diacetylchitobiose-6-phosphate hydrolase, encoded by k141_154_165. MetaNetX MNXR96671.
- 2,5-diketo-D-gluconate + H+ + NADPH => 2-Dehydro-L-gulonate + NADP+ in the cytosol. 2,5-diketo-D-gluconate reductase, encoded by k141_139_44 or k141_63_2. MetaNetX MNXR97489.
- 2-Dehydro-L-gulonate + H+ + NADH => D-Gluconate + NAD+ in the cytosol. 2-Dehydro-L-gulonate reductase to gluconate (NADH), encoded by k141_140_43. MetaNetX MNXR94785.
- 2-Dehydro-L-gulonate + H+ + NADPH => D-Gluconate + NADP+ in the cytosol. 2-Dehydro-L-gulonate reductase to gluconate (NADPH), encoded by k141_140_43. MetaNetX MNXR94786.
- 2-Dehydro-L-gulonate + H+ + NADH => L-Idonate + NAD+ in the cytosol. 2-dehydro-L-gulonate reductase (NADH), encoded by k141_140_43. MetaNetX MNXR94787.
- 2-Dehydro-L-gulonate + H+ + NADPH => L-Idonate + NADP+ in the cytosol. 2-dehydro-L-gulonate reductase (NADPH), encoded by k141_140_43. MetaNetX MNXR94788.
- 2,5-diketo-D-gluconate + H+ + NADH => 5-Dehydro-D-gluconate + NAD+ in the cytosol. 2,5-diketo-D-gluconate reductase (NADH), encoded by k141_140_43. Rhea 30103, 30104; MetaNetX MNXR97490.
- 2,5-diketo-D-gluconate + H+ + NADPH => 5-Dehydro-D-gluconate + NADP+ in the cytosol. 2,5-diketo-D-gluconate reductase (NADPH) (EC 1.1.1.215), encoded by k141_140_43. Rhea 27634, 27635; KEGG R08879; MetaNetX MNXR97491.
- ATP + Deoxyribose => 2-Deoxy-D-ribose 5-phosphate + ADP + H+ in the cytosol. Deoxyribokinase (EC 2.7.1.15), encoded by k141_82_96 or k141_88_91 or k141_95_30. KEGG R02750; MetaNetX MNXR97781.
- 2-Deoxy-D-ribose 5-phosphate => Acetaldehyde + Glyceraldehyde 3-phosphate in the cytosol. Deoxyribose-phosphate aldolase (EC 4.1.2.4), encoded by k141_46_161. Rhea 12821, 12822; KEGG R01066; MetaNetX MNXR97787.
- 2-Deoxy-D-ribose 1-phosphate <=> 2-Deoxy-D-ribose 5-phosphate in the cytosol. Phosphopentomutase 2 (deoxyribose) (EC 5.4.2.7), encoded by k141_46_159. Rhea 25205, 25206; KEGG R02749; MetaNetX MNXR103116.
- D-tartrate => H2O + Oxaloacetate in the cytosol. D(-)-tartrate dehydratase (EC 4.2.1.81), encoded by k141_120_19 or k141_44_109 or k141_68_104. Rhea 18289, 18290; KEGG R00340; MetaNetX MNXR97802.
- D-Fructose 1-phosphate + H2O => D-Fructose + Phosphate in the cytosol. D-fructose 1-phosphate phosphatase, encoded by k141_44_35 or k141_82_41 or k141_84_156 or k141_88_40.
- L-Fucose <=> L-fuculose in the cytosol. L-fucose isomerase (EC 5.3.1.3), encoded by k141_44_144. MetaNetX MNXR99468.
- ATP + L-fuculose => ADP + L-Fuculose 1-phosphate + H+ in the cytosol. L-fuculokinase (EC 2.7.1.51), encoded by k141_44_145. Rhea 12376, 12377; KEGG R03241; MetaNetX MNXR99469.
- H2O + Sucrose 6-phosphate => D-Fructose + D-Glucose 6-phosphate in the cytosol. Beta-fructofuranosidase (EC 3.2.1.26), encoded by k141_82_97. KEGG R03921; MetaNetX MNXR99590.
- ATP + D-Fructose 1-phosphate => ADP + D-Fructose 1,6-bisphosphate + H+ in the cytosol. Fructose-1-phosphate kinase (EC 2.7.1.56), encoded by k141_115_120. Rhea 14213, 14214; MetaNetX MNXR99652.
- ATP + Fructoselysine => ADP + Fructoselysine Phosphate + H+ in the cytosol. Fructoselysine Kinase, no gene assigned. MetaNetX MNXR99655.
- Glycerol 2-phosphate + H2O => Glycerol + Phosphate in the cytosol. Glycerol-2-phosphate phosphatase (EC 3.1.3.19), encoded by k141_82_257. Rhea 13105, 13106; KEGG R01043; MetaNetX MNXR99852.
- Glycerol 2-phosphate + H2O => Glycerol + Phosphate in the periplasm. Glycerol 2-phosphate phosphatase (periplasmic) (EC 3.1.3.19), encoded by k141_120_83 or k141_129_10. Rhea 13105, 13106; KEGG R01043; MetaNetX MNXR99852.
- D-Galactarate => 5-Dehydro-4-deoxy-D-glucarate + H2O in the cytosol. Galactarate dehydratase (EC 4.2.1.42), encoded by k141_139_158 or k141_68_135. Rhea 16005, 16006; KEGG R05608; MetaNetX MNXR99955.
- 5-Dehydro-4-deoxy-D-glucarate => 2-Hydroxy-3-oxopropanoate + Pyruvate in the cytosol. 5-dehydro-4-deoxyglucarate aldolase (EC 4.1.2.20), encoded by k141_139_156. Rhea 27726, 27727; KEGG R02754; MetaNetX MNXR100219.
- Hydroxypyruvate <=> 2-Hydroxy-3-oxopropanoate in the cytosol. Hydroxypyruvate isomerase (EC 5.3.1.22), encoded by k141_109_14. Rhea 11952, 11953; KEGG R01394; MetaNetX MNXR100692.
- 2-Hydroxy-3-oxopropanoate + H+ + NADH <=> (R)-Glycerate + NAD+ in the cytosol. Tartronate semialdehyde reductase (EC 1.1.1.60), encoded by k141_109_13 or k141_139_155. Rhea 18845, 18846; KEGG R01745; MetaNetX MNXR100682.
- L-Galactonate + NAD+ => H+ + NADH + D-Tagaturonate in the cytosol. L-galactonate oxidoreductase (EC 1.1.1.), encoded by k141_78_189. Rhea 30183, 30184; MetaNetX MNXR99956.
- D-Galacturonate <=> D-Tagaturonate in the cytosol. Glucuronate isomerase (D-galacturonate) (EC 5.3.1.12), encoded by k141_139_122. KEGG R01983; MetaNetX MNXR100469.
- D-Altronate + NAD+ <=> H+ + NADH + D-Tagaturonate in the cytosol. Tagaturonate reductase (EC 1.1.1.58), encoded by k141_68_165. Rhea 17813, 17814; KEGG R02555; MetaNetX MNXR104710.
- D-Galactonate => 2-Dehydro-3-deoxy-D-galactonate + H2O in the cytosol. Galactonate dehydratase (EC 4.2.1.140, 4.2.1.6), encoded by k141_88_35. Rhea 18649, 18650; KEGG R03033; MetaNetX MNXR99957.
- 2-Dehydro-3-deoxy-D-galactonate + ATP => 2-Dehydro-3-deoxy-D-galactonate 6-phosphate + ADP + H+ in the cytosol. 2-dehydro-3-deoxygalactonokinase (EC 2.7.1.178, 2.7.1.58), encoded by k141_88_37. Rhea 16525, 16526; KEGG R03387; MetaNetX MNXR97213.
- Beta D-Galactose => D-Galactose in the periplasm. Aldose-1-epimerase (EC 5.1.3.3), encoded by k141_84_226. Rhea 28675, 28676; MetaNetX MNXR99987.
- H2O + Melibiose => D-Galactose + D-Glucose in the cytosol. A-galactosidase (melibiose) (EC 3.2.1.22), encoded by k141_120_23 or k141_144_11 or k141_84_160. MetaNetX MNXR138470.
- ATP + D-Galactose <=> ADP + Alpha-D-Galactose 1-phosphate + H+ in the cytosol. Galactokinase (EC 2.7.1.6), encoded by k141_84_225. Rhea 13553, 13554; KEGG R01092; MetaNetX MNXR99985.
- D-Glucarate => 5-Dehydro-4-deoxy-D-glucarate + H2O in the cytosol. Glucarate dehydratase (EC 4.2.1.40), encoded by k141_44_129 or k141_44_130. Rhea 14573, 14574; KEGG R02752; MetaNetX MNXR100220.
- Galactitol 1-phosphate + NAD+ <=> H+ + NADH + D-Tagatose 6-phosphate in the cytosol. Galactitol-1-phosphate dehydrogenase (EC 1.1.1.251), encoded by k141_115_27 or k141_116_55 or k141_120_88 or k141_68_136. KEGG R05571; MetaNetX MNXR100275.
- ATP + D-Tagatose 6-phosphate => ADP + H+ + D-Tagatose 1,6-biphosphate in the cytosol. Phosphofructokinase (EC 2.7.1.11, 2.7.1.144, 2.7.1.56), encoded by k141_115_31 or k141_154_176 or k141_95_68. Rhea 12420, 12421; KEGG R03236; MetaNetX MNXR102509.
- 3-Phosphohydroxypyruvate + H2O => Hydroxypyruvate + Phosphate in the cytosol. 3-phosphohydroxypyruvate phosphatase, encoded by k141_154_88.
- H+ + Hydroxypyruvate + NADH => (R)-Glycerate + NAD+ in the cytosol. Hydroxypyruvate reductase (NADH) (EC 1.1.1.26, 1.1.1.29, 1.1.1.81), encoded by k141_135_13 or k141_140_43 or k141_25_17 or k141_70_75. Rhea 17905, 17906; KEGG R01388; MetaNetX MNXR100325.
- H+ + Hydroxypyruvate + NADPH => (R)-Glycerate + NADP+ in the cytosol. Hydroxypyruvate reductase (NADPH) (EC 1.1.1.79, 1.1.1.81), encoded by k141_140_43 or k141_25_17 or k141_70_75. Rhea 18657, 18658; KEGG R01392; MetaNetX MNXR100336.
- Myo-Inositol + O2 <=> D-Glucuronate + H2O + H+ in the cytosol. Myo-Inositol:oxygen oxidoreductase (EC 1.13.99.1), encoded by k141_72_41. Rhea 23696, 23697; KEGG R01184; MetaNetX MNXR100839.
- D-Glucuronate <=> D-Fructuronate in the cytosol. Glucuronate isomerase (D-glucuronate) (EC 5.3.1.12), encoded by k141_139_122. Rhea 13049, 13050; KEGG R01482; MetaNetX MNXR100468.
- D-Mannonate + NAD+ <=> D-Fructuronate + H+ + NADH in the cytosol. Mannonate oxidoreductase (EC 1.1.1.57), encoded by k141_68_138 or k141_78_144. Rhea 15729, 15730; KEGG R02454; MetaNetX MNXR101389.
- H2O + Lactose => D-Galactose + D-Glucose in the cytosol. B-galactosidase (EC 3.2.1.108, 3.2.1.23), encoded by k141_115_79 or k141_139_108 or k141_6_24. Rhea 10076, 10077; KEGG R01100, R06114; MetaNetX MNXR101000.
- H2O + Lactose => D-Galactose + D-Glucose in the periplasm. B-galactosidase (EC 3.2.1.108, 3.2.1.23), encoded by k141_115_79. Rhea 10076, 10077; KEGG R01100, R06114; MetaNetX MNXR101000.
- L-Lyxose => L-Xylulose in the cytosol. Lyxose isomerase (EC 5.3.1.-), encoded by k141_95_55. KEGG R01906; MetaNetX MNXR138561.
- ATP + L-Xylulose => ADP + H+ + L-Xylulose 5-phosphate in the cytosol. L-xylulokinase (EC 2.7.1.53), encoded by k141_140_15 or k141_46_75. Rhea 18869, 18870; KEGG R01901; MetaNetX MNXR138925.
- D-Malate + NAD+ => CO2 + NADH + Pyruvate in the cytosol. Malate decarboxylating oxidoreductase (decarboxylating) (EC 1.1.1.83), encoded by k141_154_101. Rhea 18365, 18366; KEGG R00215; MetaNetX MNXR101339.
- H2O + 2(alpha-D-Mannosyl-6-phosphate)-D-glycerate => (R)-Glycerate + D-Mannose 6-phosphate in the cytosol. 2-O-alpha-mannosyl-6-phosphate-D-glycerate hydrolase (EC 3.2.1.170), no gene assigned. KEGG R09645; MetaNetX MNXR101397.
- H2O + D-Mannose 6-phosphate => D-Mannose + Phosphate in the cytosol. Mannose 6-phosphate phosphatase, encoded by k141_101_59 or k141_154_172 or k141_84_156 or k141_88_40. Rhea 28554, 28555; MetaNetX MNXR101671.
- ATP + D-Mannose => ADP + H+ + D-Mannose 6-phosphate in the cytosol. Hexokinase (D-mannose:ATP) (EC 2.7.1.1, 2.7.1.7), encoded by k141_144_3 or k141_19_34. Rhea 11028, 11029; KEGG R01326; MetaNetX MNXR95795.
- D-Mannose 1-phosphate <=> D-Mannose 6-phosphate in the cytosol. Phosphomannomutase (EC 5.4.2.8), encoded by k141_139_202 or k141_31_130. Rhea 11140, 11141; KEGG R01818; MetaNetX MNXR101729.
- H2O + 1-O-methyl-Beta-D-glucuronate => D-Glucuronate + Methanol in the cytosol. 1-O-Methyl-Beta-D-glucuronidase, encoded by k141_68_99.
- Methanol + NAD+ <=> Formaldehyde + H+ + NADH in the cytosol. Alcohol dehydrogenase (methanol) (EC 1.1.1.244), encoded by k141_140_4 or k141_154_167 or k141_6_12. Rhea 19401, 19402; KEGG R00605; MetaNetX MNXR95708.
- D-Mannonate => 2-Dehydro-3-deoxy-D-gluconate + H2O in the cytosol. D-mannonate hydrolyase (EC 4.2.1.8), encoded by k141_78_143. Rhea 20097, 20098; KEGG R05606; MetaNetX MNXR138624.
- 2-Oxobutanoate + CoA => Formate + Propanoyl-CoA in the cytosol. 2-Oxobutanoate formate lyase (EC 2.3.1.54), encoded by k141_125_38 or k141_84_31 or k141_8_23 or (k141_139_146 and k141_84_32) or (k141_84_154 and k141_8_23) or (k141_84_31 and k141_84_32) or (k141_125_38 and k141_84_31 and k141_84_32). Rhea 28054, 28055; KEGG R06987; MetaNetX MNXR102135.
- Formyl-CoA(4-) + Oxalate <=> Formate + Oxalyl-CoA in the cytosol. Formyl-CoA Transferase (EC 2.8.3.16), encoded by k141_82_108. Rhea 16545, 16546; KEGG R07290; MetaNetX MNXR99616.
- H+ + Oxalyl-CoA => CO2 + Formyl-CoA(4-) in the cytosol. Oxalyl-CoA decarboxylase (EC 4.1.1.8), encoded by k141_82_107. Rhea 19333, 19334; KEGG R01908; MetaNetX MNXR102239.
- 2-Phosphoglycolate + H2O => Glycolate + Phosphate in the cytosol. Phosphoglycolate phosphatase (EC 3.1.3.18), encoded by k141_49_42. Rhea 14369, 14370; KEGG R01334; MetaNetX MNXR102543.
- Glycolate + Ubiquinone-8 => Glyoxylate + Ubiquinol-8 in the cytosol. Glycolate oxidase, encoded by k141_139_7 or (k141_139_5 and k141_139_6 and k141_139_7). MetaNetX MNXR100339.
- Glycolate + Menaquinone 8 => Glyoxylate + Menaquinol 8 in the cytosol. Glycolate oxidase, encoded by k141_139_7 or (k141_139_5 and k141_139_6 and k141_139_7). MetaNetX MNXR100340.
- 2-Demethylmenaquinone 8 + Glycolate => 2-Demethylmenaquinol 8 + Glyoxylate in the cytosol. Glycolate oxidase, encoded by k141_139_7 or (k141_139_5 and k141_139_6 and k141_139_7). MetaNetX MNXR100341.
- 6 H2O + Myo-Inositol hexakisphosphate => Myo-Inositol + 6 Phosphate in the periplasm. Phytase (periplasm), encoded by k141_25_56. MetaNetX MNXR102659.
- H+ + D-Lactaldehyde + NADPH => (R)-Propane-1,2-diol + NADP+ in the cytosol. Propane-1,2-diol:NADP+ 1-oxidoreductase (EC 1.1.1), encoded by k141_139_44 or k141_6_42. MetaNetX MNXR103108.
- H+ + NADH + O2 + Phenylpropanoate => Cis-3-(3-carboxyethyl)-3,5-cyclohexadiene-1,2-diol + NAD+ in the cytosol. Phenylpropanoate Dioxygenase (EC 1.14.12.19), encoded by k141_82_262 and k141_82_263 and k141_82_264 and k141_82_266. Rhea 20357, 20358; MetaNetX MNXR103134.
- Cis-3-(3-carboxyethyl)-3,5-cyclohexadiene-1,2-diol + NAD+ => 3-(2,3-Dihydroxyphenyl)propanoate + H+ + NADH in the cytosol. 2,3-dihydroxyphenylpropionate dehydrogenase (EC 1.3.1.87), encoded by k141_82_265. Rhea 25062, 25063; MetaNetX MNXR97434.
- H2O + Alpha-D-Ribose 5-phosphate => Phosphate + D-Ribose in the periplasm. Ribose 5-phosphate phosphatase, encoded by k141_120_83 or k141_129_10. MetaNetX MNXR103410.
- L-Rhamnose <=> L-Rhamnulose in the cytosol. L-rhamnose isomerase (EC 5.3.1.14), encoded by k141_95_55. Rhea 23160, 23161; KEGG R02437; MetaNetX MNXR104038.
- ATP + L-Rhamnulose => ADP + H+ + L-Rhamnulose 1-phosphate in the cytosol. Rhamnulokinase (EC 2.7.1.5), encoded by k141_95_56. Rhea 20117, 20118; KEGG R03014; MetaNetX MNXR104039.
- H2O + D-Ribulose 5-phosphate => Phosphate + D-Ribulose in the cytosol. Ribulose-5-Phosphate Phosphatase, encoded by k141_82_41.
- H2O + Sucrose => D-Fructose + D-Glucose in the cytosol. Sucrose hydrolyzing enzyme (EC 2.4.1.10, 2.4.1.4, 2.4.1.9, 3.2.1.10, 3.2.1.20, 3.2.1.26, 3.2.1.48), encoded by k141_78_103 or k141_82_97. KEGG R00801, R06087; MetaNetX MNXR104638.
- ATP + D-Tagatose-1-phosphate => ADP + 3 H+ + D-Tagatose 1,6-biphosphate in the cytosol. D Tagatose 1 phosphate kinase, encoded by k141_154_176. MetaNetX MNXR104664.
- L-tartrate => H2O + Oxaloacetate in the cytosol. L(+)-tartrate dehydratase (EC 4.2.1.32), encoded by k141_139_94 and k141_139_95. Rhea 15413, 15414; KEGG R00339; MetaNetX MNXR104718.
- 2-Oxoglutarate + O2 + Taurine => Aminoacetaldehyde + CO2 + H+ + Sulfite + Succinate in the cytosol. Taurine dioxygenase (EC 1.14.11.17), encoded by k141_6_4. Rhea 15909, 15910; KEGG R05320; MetaNetX MNXR104730.
- H2O + Trehalose => 2 D-Glucose in the periplasm. Alpha,alpha-trehalase (periplasm) (EC 3.2.1.28), encoded by k141_162_76. Rhea 20868, 20869; KEGG R00010, R06103; MetaNetX MNXR95163.
- H2O + UDP-N-acetyl-D-galactosamine => N-Acetyl-D-galactosamine 1-phosphate + 2 H+ + UMP in the periplasm. UDP-N-acetyl-D-galactosamine pyrophosphohydrolase (periplasm) (EC 3.6.1.45), encoded by k141_144_92. MetaNetX MNXR105017.
- N-Acetyl-D-galactosamine 1-phosphate + H2O => N-Acetyl-D-galactosamine + Phosphate in the periplasm. N-acetyl-D-galactosamine 1-phosphatase (periplasm) (EC 3.1.3.10), no gene assigned. MetaNetX MNXR95233.
- H2O + UDP-N-acetyl-D-glucosamine => N-Acetyl-D-glucosamine 1-phosphate + 2 H+ + UMP in the periplasm. UDP-N-acetyl-D-glucosamine pyrophosphohydrolase (periplasm) (EC 3.6.1.45), encoded by k141_144_92. MetaNetX MNXR105020.
- H2O + UDPgalactose => Alpha-D-Galactose 1-phosphate + 2 H+ + UMP in the periplasm. UDPgalactose pyrophosphohydrolase (EC 3.6.1.45), encoded by k141_144_92. MetaNetX MNXR105060.
- Alpha-D-Galactose 1-phosphate + H2O => D-Galactose + Phosphate in the periplasm. D-galactose 1-phosphatase (EC 3.1.3.94), encoded by k141_25_43. Rhea 29315, 29316; KEGG R10622; MetaNetX MNXR99922.
- H2O + UDPglucose => D-Glucose 1-phosphate + 2 H+ + UMP in the periplasm. UDPglucose pyrophosphohydrolase (EC 3.6.1.45, 3.6.1.8, 3.6.1.9), encoded by k141_144_92. Rhea 29555, 29556; KEGG R00287; MetaNetX MNXR143430.
- H2O + UDP-D-glucuronate => D-Glucuronate 1-phosphate + 2 H+ + UMP in the periplasm. UDP-D-glucuronate pyrophosphohydrolase (periplasm), encoded by k141_144_92. Rhea 29559, 29560; MetaNetX MNXR105055.
- H2O + Uridine => D-Ribose + Uracil in the cytosol. Uridine hydrolase (EC 3.2.2.3), encoded by k141_115_114 or k141_150_86 or k141_46_107. Rhea 15577, 15578; KEGG R01080; MetaNetX MNXR105161.
- FAD + Pentanoyl-CoA <=> FADH2 + Pent-2-enoyl-CoA in the cytosol. Acyl-CoA dehydrogenase (pentanoyl-CoA), encoded by k141_46_97 or k141_6_113. Rhea 43456, 43457; MetaNetX MNXR105196.
- D-Xylose <=> D-Xylulose in the cytosol. Xylose isomerase (EC 5.3.1.5), encoded by k141_140_31. Rhea 22816, 22817; KEGG R01432; MetaNetX MNXR105253.
- ATP + D-Xylulose => ADP + H+ + D-Xylulose 5-phosphate in the cytosol. Xylulokinase (EC 2.7.1.17), encoded by k141_140_32 or k141_46_75. Rhea 10964, 10965; KEGG R01639; MetaNetX MNXR105255.
- Gamma-glutamyl-gamma-butyraldehyde + H2O + NADP+ <=> Gamma-glutamyl-gamma aminobutyric acid + 2 H+ + NADPH in the cytosol. Gamma-glutamyl-gamma aminobutyric acid dehydrogenase (EC 1.2.1.-), encoded by k141_151_37. Rhea 28410, 28411; KEGG R07418; MetaNetX MNXR100113.
- Gamma-glutamyl-gamma aminobutyric acid + H2O => 4-Aminobutanoate + L-Glutamate in the cytosol. Gamma-glutamyl-gamma-aminobutyric acid hydrolase (EC 3.5.1.94), encoded by k141_151_39. Rhea 19737, 19738; KEGG R07419; MetaNetX MNXR100114.
- ATP + L-Glutamate + Putrescine => ADP + Gamma-glutamyl-putrescine + H+ + Phosphate in the cytosol. Gamma glutamyl putrescine synthase (EC 6.3.1.11), encoded by k141_151_40. MetaNetX MNXR100132.
- Gamma-glutamyl-putrescine + H2O + O2 => Gamma-glutamyl-gamma-butyraldehyde + Hydrogen peroxide + Ammonium in the cytosol. Gamma glutamyl putrescine oxidase, encoded by k141_151_36. MetaNetX MNXR100131.